GCF_964248195.1 (pascalaldo/bigg_models_data), a genome-scale metabolic model of an organism or community that the file does not name: subsystems with one or two reactions
The model file names no subsystems; reactions are grouped by the subsystem or pathway that their identifiers have in BiGG, VMH, KEGG or MetaCyc, so a group may be only a fragment of its pathway.

- H+ + L-Lactaldehyde + Nicotinamide adenine dinucleotide phosphate - reduced <-> 1,3-Propanediol + Nicotinamide adenine dinucleotide phosphate in the cytosol. 1,3-propanediol dehydrogenase, encoded by CLOINNGCF_964248195_09465.
Subsystem: Alternate Carbon

- 2-Dehydropantoate <-> 3-Methyl-2-oxobutanoate + Formaldehyde in the cytosol. 2-dehydropantoate formaldehyde-lyase (3-methyl-2-oxobutanoate-forming) (EC 2.1.2.11, 4.1.2.12), no gene assigned.
Subsystem: Pantothenate and CoA biosynthesis

- Coenzyme A + 3-Oxoadipyl-CoA -> Acetyl-CoA + Succinyl-CoA in the cytosol. 3-oxoadipyl-CoA thiolase (EC 2.3.1.16, 2.3.1.174), encoded by CLOINNGCF_964248195_08960 or CLOINNGCF_964248195_08965.
- 4-Carboxymuconolactone + H+ -> 5-Oxo-4,5-dihydrofuran-2-acetate + CO2 in the cytosol. 4 carboxymuconolactone decarboxylase (EC 4.1.1.44), encoded by CLOINNGCF_964248195_09685.
Subsystem: Benzoate degradation

- 4-Hydroxyphenylacetaldehyde + H2O + Nicotinamide adenine dinucleotide <-> 4-Hydroxyphenylacetate + 2 H+ + Nicotinamide adenine dinucleotide - reduced in the cytosol. Aldehyde dehydrogenase  4 hydroxyphenylacetaldehyde  NAD (EC 1.2.1.53), encoded by CLOINNGCF_964248195_14115.
Subsystem: Aromatic Acid Breakdown

- H2O + Salicin 6-phosphate <-> 2-(Hydroxymethyl)phenol + Beta D glucose 6 phosphate in the cytosol. Salicin 6-phosphate glucohydrolase, encoded by CLOINNGCF_964248195_05850.
- Glyceraldehyde 3-phosphate + Nicotinamide adenine dinucleotide + Phosphate -> 3-Phospho-D-glyceroyl phosphate + Nicotinamide adenine dinucleotide - reduced + H+ in the cytosol. Glyceraldehyde-3-phosphate dehydrogenase, encoded by CLOINNGCF_964248195_18300.
Subsystem: Energy Production and Conversion

- 3 Hydroxy 4Z decenic acid + ATP + Coenzyme A -> 3 Hydroxy 4Z decenoyl CoA + AMP + Diphosphate in the cytosol. R 3 Hydroxyacid Acyl CoA Synthetase  C101, no gene assigned.
- 3 Hydroxy 4Z decenoyl CoA <-> 2 trans 4 cis decadienoyl CoA + H2O in the cytosol. 3 hydroxyacyl Coa dehydratase   R  3 hydroxy  4Z  decenyl CoA, no gene assigned.
Subsystem: PHAs Metabolism

- R Acetoin + Coenzyme A + Nicotinamide adenine dinucleotide -> Acetaldehyde + Acetyl-CoA + H+ + Nicotinamide adenine dinucleotide - reduced in the cytosol. Acetoin dehydrogenase, encoded by CLOINNGCF_964248195_15560 or CLOINNGCF_964248195_17775.
Subsystem: Alternate Carbon, Butanediol Metabolism

- 2-Aminoethylphosphonate + Pyruvate -> Phosphonoacetaldehyde + L-Alanine + H+ in the cytosol. 2 aminoethylphosphonate pyruvate transaminase (EC 2.6.1.37), encoded by CLOINNGCF_964248195_11300.
- Phosphonoacetaldehyde + H2O -> Acetaldehyde + Phosphate in the cytosol. Phosphonoacetaldehyde hydrolase (EC 3.11.1.1), encoded by CLOINNGCF_964248195_11300.
Subsystem: aminophosphonate metabolism

- 5-amino-1-(5-phospho-D-ribosyl)imidazole + H2O -> 4-Amino-5-hydroxymethyl-2-methylpyrimidine + Glycolaldehyde + 0.5 O2 + Phosphate in the cytosol. 4 amino 5 hydroxymethyl 2 methylpyrimidine synthetase, encoded by CLOINNGCF_964248195_07245.
Subsystem: Coenzymes and prosthetic groups

- 5-amino-1-(5-phospho-D-ribosyl)imidazole + ATP + CO2 + H2O -> 5-amino-1-(5-phospho-D-ribosyl)imidazole-4-carboxylate + ADP + 2 H+ + Phosphate in the cytosol. Phosphoribosylaminoimidazole carboxylase  ATP dependent, encoded by CLOINNGCF_964248195_05310.
Subsystem: Purine metabolism (De novo)

- 5-amino-1-(5-phospho-D-ribosyl)imidazole + CO2 <-> 5-amino-1-(5-phospho-D-ribosyl)imidazole-4-carboxylate + H+ in the cytosol. Phosphoribosylaminoimidazole carboxylase (EC 4.1.1.21), encoded by CLOINNGCF_964248195_05310.
Subsystem: IMP Biosynthesis

- S-Adenosyl-L-methionine + 7 H+ + Uroporphyrinogen III -> S-Adenosyl-L-homocysteine + Precorrin-1 in the cytosol. SAMU3, encoded by CLOINNGCF_964248195_00545.
- S-Adenosyl-L-methionine + Precorrin-1 -> S-Adenosyl-L-homocysteine + Dihydrosirohydrochlorin + 8 H+ in the cytosol. ALMPC, encoded by CLOINNGCF_964248195_00545.
Subsystem: Vitamin B12 and protoheme metabolism

- ATP + H+ + Pantetheine 4'-phosphate -> Dephospho-CoA + Diphosphate in the cytosol. ATP:pantetheine-4'-phosphate adenylyltransferase (EC 2.7.7.3), encoded by CLOINNGCF_964248195_00440.
Subsystem: Cofactor and Prosthetic Group Biosynthesis, Pantothenate and CoA Biosynthesis

- Coenzyme A + 4 H+ + O-Succinylbenzoyl-CoA <-> Benzoyl-CoA + Succinyl-CoA in the cytosol. Benzoylsuccinyl-CoA thiolase, no gene assigned.
- Benzoate + 4 H+ + Succinyl-CoA <-> Benzoyl-CoA + Succinate in the cytosol. Succinyl:benzoate CoA transferase, no gene assigned.
Subsystem: Aromatic Compound degradation

- Acetoacetate + Butanoyl-CoA -> Acetoacetyl-CoA + Butyrate (n-C4:0) in the cytosol. BUTCT2, no gene assigned.
Subsystem: Lysine degradation

- 2 Hydrogen peroxide -> 2 H2O + O2 in the cytosol. Catalase (EC 1.11.1.21, 1.11.1.6), encoded by CLOINNGCF_964248195_21415.
- 2 H+ + 2 Superoxide anion -> Hydrogen peroxide + O2 in the cytosol. Superoxide dismutase (EC 1.15.1.1), encoded by CLOINNGCF_964248195_15290.
Subsystem: ROS Detoxification

- Choline sulfate + H2O -> Choline + H+ + Sulfate in the cytosol. CHOLINE-SULFATASE-RXN (EC 3.1.6.6), encoded by CLOINNGCF_964248195_04345.
Subsystem: Alternate Carbon and Nitrogen source, Amines and Polyamines Metabolism

- Dihydroneopterin -> 2 Amino 4 hydroxy 6 hydroxymethyl 7 8 dihydropteridine + Glycolaldehyde in the cytosol. Dihydroneopterin aldolase, no gene assigned.
- 2 Amino 4 hydroxy 6 hydroxymethyl 7 8 dihydropteridine + 4-Aminobenzoate -> Dihydropteroate + H2O in the cytosol. Dihydropteroate synthase, no gene assigned.
Subsystem: Folate biosynthesis

- Flavin adenine dinucleotide reduced + Menaquinone 8 -> Flavin adenine dinucleotide oxidized + Menaquinol 8 in the cytosol. Menaquinone:FAD oxidoreductase, encoded by CLOINNGCF_964248195_08945.
Subsystem: Energy Metabolism

- Formaldehyde [cytosol] + H+ [periplasm] -> Formaldehyde [periplasm] + H+ [cytosol]. Formaldehyde extrusion  pp, encoded by CLOINNGCF_964248195_09135.
Subsystem: Transport, solvent extrusion

- Flavin mononucleotide reduced C17H21N4O9P + O2 + Sulfoacetate -> FMN C17H19N4O9P + Glyoxylate + H2O + H+ + Sulfite in the cytosol. FMN dependent monooxygenase  sulfoacetate, no gene assigned.
Subsystem: Phosphate and sulfur

- Iron (Fe3+) + Pyoverdine P putida specific <-> Ferrypyoverdine P putida KT2440 specific in the extracellular space. Ferripyoverdine complex formation  P putida KT2440 specific, spontaneous (no gene).
Subsystem: Iron uptake and metabolism

- FMN C17H19N4O9P + H+ + Nicotinamide adenine dinucleotide phosphate - reduced -> Flavin mononucleotide reduced C17H21N4O9P + Nicotinamide adenine dinucleotide phosphate in the cytosol. FMN reductase  NADPH dependent, encoded by CLOINNGCF_964248195_05505.
Subsystem: Membrane bioenergetics

- D Galactosamine C6H13NO5 [periplasm] + Phosphoenolpyruvate [cytosol] -> D Galactosamine 6 phosphate C6H14NO8P [cytosol] + Pyruvate [cytosol]. D Galactosamine transport via PEPPyr  periplasm, encoded by CLOINNGCF_964248195_10520 and CLOINNGCF_964248195_10525 and CLOINNGCF_964248195_18235.
- D Galactosamine 6 phosphate C6H14NO8P + H2O -> Ammonium + D-Tagatose 6-phosphate in the cytosol. N Acetyl D Galactosamine 6 phosphate isomerase (EC 5.3.1.-), encoded by CLOINNGCF_964248195_10515.
Subsystem: Alternate Carbon source

- 4-Aminobutanoate [cytosol] + L-Glutamate [extracellular space] <-> 4-Aminobutanoate [extracellular space] + L-Glutamate [cytosol]. 4-aminobutyrate/glutamate antiport, encoded by CLOINNGCF_964248195_16280.
Subsystem: Putative Transporters

- ATP + (R)-Glycerate -> 3-Phospho-D-glycerate + ADP + H+ in the cytosol. Glycerate kinase (EC 2.7.1.31), encoded by CLOINNGCF_964248195_09825 or CLOINNGCF_964248195_17595.
- Glyoxylate + H+ + Nicotinamide adenine dinucleotide - reduced -> Glycolate + Nicotinamide adenine dinucleotide in the cytosol. Glycolate dehydrogenase (NAD) (EC 1.1.1.26, 1.1.1.29, 1.1.1.79), encoded by CLOINNGCF_964248195_10400.
Subsystem: Glyoxylate Metabolism

- Reduced glutathione + H2O -> Cys Gly + L-Glutamate in the cytosol. Glutathione hydralase (periplasmic) (EC 3.4.19.13), encoded by CLOINNGCF_964248195_10230.
Subsystem: Glutathione metabolism

- 2 H+ + Hydroxylamine + Nicotinamide adenine dinucleotide - reduced <-> H2O + Nicotinamide adenine dinucleotide + Ammonium in the cytosol. Hydroxylamine reductase (EC 1.7.1.10, 1.7.99.1), encoded by CLOINNGCF_964248195_02715.
- Reduced ferredoxin + 2 H+ + Nitrate -> Oxidized ferredoxin + H2O + Nitrite in the cytosol. NAR_syn_2, no gene assigned.
Subsystem: Nitrite metabolism

- (R)-3-Hydroxybutyryl-CoA <-> Crotonoyl-CoA + H2O in the cytosol. (3R)-3-Hydroxybutanoyl-CoA hydro-lyase (EC 4.2.1.55), encoded by CLOINNGCF_964248195_08935.
Subsystem: Glyoxylate and dicarboxylate metabolism

- Isocitrate + Nicotinamide adenine dinucleotide <-> 2-Oxoglutarate + CO2 + Nicotinamide adenine dinucleotide - reduced in the cytosol. Isocitrate dehydrogenase (NAD) (EC 1.1.1.286, 1.1.1.41), encoded by CLOINNGCF_964248195_14930.
Subsystem: Citrate cycle (TCA cycle)

- (S)-2-Aceto-2-hydroxybutanoate -> (R)-3-Hydroxy-3-methyl-2-oxopentanoate in the cytosol. Ketol-acid reductoisomerase, encoded by CLOINNGCF_964248195_11760.
- (R)-3-Hydroxy-3-methyl-2-oxopentanoate + H+ + Nicotinamide adenine dinucleotide phosphate - reduced -> (R)-2,3-Dihydroxy-3-methylpentanoate + Nicotinamide adenine dinucleotide phosphate in the cytosol. Ketol-acid reductoisomerase, (R)-2,3-Dihydroxy-3-methylpentanoate forming, encoded by CLOINNGCF_964248195_11760.
Subsystem: Amino acid metabolism: Valine, Leucine and Isoleucine biosynthesis

- 2-C-methyl-D-erythritol 2,4-cyclodiphosphate + Reduced ferredoxin + H+ <-> Oxidized ferredoxin + 1-hydroxy-2-methyl-2-(E)-butenyl 4-diphosphate + H2O in the cytosol. MECDPDH4E, encoded by CLOINNGCF_964248195_01710.
Subsystem: Terpenoid backbone biosynthesis

- Dihydroxyacetone phosphate -> Methylglyoxal + Phosphate in the cytosol. Methylglyoxal synthase (EC 4.2.3.3), spontaneous (no gene).
Subsystem: Methylglyoxal Metabolism

- D-Glucose 6-phosphate -> 1D-myo-Inositol 1-phosphate in the cytosol. Myo Inositol 1 phosphate synthase (EC 5.5.1.4), no gene assigned.
Subsystem: Inositol phosphate metabolism

- Coenzyme A + Malonate semialdehyde + Nicotinamide adenine dinucleotide -> Acetyl-CoA + CO2 + Nicotinamide adenine dinucleotide - reduced in the cytosol. Methylmalonate-semialdehyde dehydrogenase (malonic semialdehyde) (EC 1.2.1.18, 1.2.1.27), no gene assigned.
Subsystem: Inositol Metabolism

- D-Mannitol + Nicotinamide adenine dinucleotide -> D-Fructose + H+ + Nicotinamide adenine dinucleotide - reduced in the cytosol. Mannitol dehydrogenase (fructose) (EC 1.1.1.11, 1.1.1.67), encoded by CLOINNGCF_964248195_05865.
- D-Mannitol + Nicotinamide adenine dinucleotide <-> H+ + D-Mannose + Nicotinamide adenine dinucleotide - reduced in the cytosol. Mannitol dehydrogenase (EC 1.1.1.255), encoded by CLOINNGCF_964248195_05865.
Subsystem: Mannitol Metabolism

- Methanethiol + 3 H2O + 3 Nicotinamide adenine dinucleotide phosphate <-> 4 H+ + Methanesulfonate + 3 Nicotinamide adenine dinucleotide phosphate - reduced in the cytosol. Metanesulfonate reductase  NADPH2 (EC 1.8.2.2), no gene assigned.
Subsystem: Sulfur metabolism

- 2 H+ + 5,10-Methylenetetrahydrofolate + Nicotinamide adenine dinucleotide phosphate - reduced -> 5-Methyltetrahydrofolate + Nicotinamide adenine dinucleotide phosphate in the cytosol. 5, 10 methylenetetrahydrofolate reductase NADPH (EC 1.5.1.20), encoded by CLOINNGCF_964248195_16740.
Subsystem: Cofactor biosynthesis: Folate biosynthesis

- L-Carnosine + H2O -> Beta-Alanine + L-Histidine in the cytosol. Nalpha-(beta-alanyl)-L-histidine hydrolase IR, encoded by CLOINNGCF_964248195_20835.
Subsystem: beta-Alanine metabolism

- H+ + Ammonia <-> Ammonium in the cytosol. Ammomnium proton dissociation, spontaneous (no gene).
Subsystem: Other

- ATP + H2O -> ADP + H+ + Phosphate in the cytosol. Nucleoside-triphosphatase (ATP) (EC 3.6.1.15, 3.6.1.3, 3.6.1.5, 3.6.1.8, 3.6.3.1, 3.6.3.10, 3.6.3.11, 3.6.3.12, 3.6.3.14, 3.6.3.15, 3.6.3.16, 3.6.3.17, 3.6.3.18, 3.6.3.19, 3.6.3.2, 3.6.3.20, 3.6.3.21, 3.6.3.22, 3.6.3.23, 3.6.3.24, 3.6.3.25, 3.6.3.26, 3.6.3.27, 3.6.3.28, 3.6.3.29, 3.6.3.3, 3.6.3.30, 3.6.3.31, 3.6.3.32, 3.6.3.33, 3.6.3.34, 3.6.3.35, 3.6.3.36, 3.6.3.37, 3.6.3.38, 3.6.3.39, 3.6.3.4, 3.6.3.40, 3.6.3.41, 3.6.3.42, 3.6.3.43, 3.6.3.44, 3.6.3.46, 3.6.3.47, 3.6.3.48, 3.6.3.49, 3.6.3.5, 3.6.3.50, 3.6.3.51, 3.6.3.52, 3.6.3.53, 3.6.3.54, 3.6.3.6, 3.6.3.7, 3.6.3.8, 3.6.3.9, 3.6.4.1, 3.6.4.10, 3.6.4.11, 3.6.4.12, 3.6.4.13, 3.6.4.2, 3.6.4.3, 3.6.4.4, 3.6.4.5, 3.6.4.6, 3.6.4.7, 3.6.4.8, 3.6.4.9), encoded by CLOINNGCF_964248195_19055.
- ATP + H2O -> ADP + H+ + Phosphate in the cytosol. ATP maintenance requirement (EC 3.6.1.15, 3.6.1.3, 3.6.1.5), no gene assigned.
Subsystem: Biomass and maintenance functions

- 5 H+ + 3 Nicotinamide adenine dinucleotide phosphate - reduced + Nitrite -> 2 H2O + 3 Nicotinamide adenine dinucleotide phosphate + Ammonium in the cytosol. Nitrite Reductase (NADPH) (EC 1.7.1.4), encoded by CLOINNGCF_964248195_01620.
Subsystem: Nitrogen metabolism

- ATP + Bicarbonate + Pyruvate -> ADP + H+ + Oxaloacetate + Phosphate in the cytosol. Pyruvate carboxylase (EC 6.4.1.1), encoded by CLOINNGCF_964248195_20190.
Subsystem: TCA cycle

- D-4'-Phosphopantothenate + CTP + L-Cysteine -> N-((R)-4-Phosphopantothenoyl)-L-cysteine + CDP + H+ + Phosphate in the cytosol. Phosphopantothenate-cysteine ligase (EC 6.3.2.5), encoded by CLOINNGCF_964248195_03805.
Subsystem: Vitamins and Cofactor Biosynthesis

- D-4'-Phosphopantothenate + ATP + L-Cysteine -> N-((R)-4-Phosphopantothenoyl)-L-cysteine + AMP + H+ + Diphosphate in the cytosol. 4'-Phosphopantothenate:L-cysteine ligase (EC 6.3.2.5), encoded by CLOINNGCF_964248195_03805.
Subsystem: CoA Biosynthesis

- Alpha-D-Ribose 5-phosphate + Uracil -> H2O + Pseudouridine 5 phosphate in the cytosol. Pseudouridylate synthase, encoded by CLOINNGCF_964248195_18630.
Subsystem: Translation

- H2O + Raffinose -> D-Fructose + Melibiose in the cytosol. Raffinose hydrolyzing enzyme (EC 3.2.1.26), encoded by CLOINNGCF_964248195_04600.
Subsystem: Raffinose Metabolism

- Pyruvate + L-Serine -> L-Alanine + Hydroxypyruvate in the cytosol. Serine-pyruvate aminotransferase (EC 2.6.1.51), encoded by CLOINNGCF_964248195_13960.
Subsystem: Alanine, aspartate and glutamate metabolism

- H2O + Thiamin monophosphate -> Phosphate + Thiamin in the cytosol. Thiamin phosphatase (EC 3.1.3.2), no gene assigned.
Subsystem: Thiamine metabolism

- 2-Oxoglutarate + L-Tryptophan <-> L-Glutamate + Indolepyruvate in the cytosol. Tryptophan transaminase (EC 2.6.1.27), encoded by CLOINNGCF_964248195_02905.
Subsystem: Tryptophan metabolism

- H2O + UDP-N-acetyl-D-glucosamine <-> N-Acetyl-D-mannosamine + H+ + UDP in the cytosol. UDP-N-acetyl-D-glucosamine 2-epimerase (Hydrolysis) (EC 3.2.1.183, 5.1.3.14, 5.1.3.7), encoded by CLOINNGCF_964248195_19155.
- UDP-N-acetyl-D-glucosamine <-> UDP-N-acetyl-D-galactosamine in the cytosol. UDP-N-acetylglucosamine 4-epimerase (EC 5.1.3.2, 5.1.3.7), encoded by CLOINNGCF_964248195_19155.
Subsystem: Aminosugar metabolism

- H+ + Nicotinamide adenine dinucleotide - reduced + UDP-N-acetyl-3-O-(1-carboxyvinyl)-D-glucosamine -> Nicotinamide adenine dinucleotide + UDP-N-acetylmuramate in the cytosol. UAGHD, encoded by CLOINNGCF_964248195_09070.
Subsystem: Amino sugar and nucleotide sugar metabolism

- Zinc [extracellular space] -> Zinc [cytosol]. Cation Diffusion Facilitator (Cdf) Tcdb:2.A.4.2.3, encoded by CLOINNGCF_964248195_11685 or CLOINNGCF_964248195_17615 or CLOINNGCF_964248195_17855.
Subsystem: Channel-type facilitator